One subsystem of AGORA2 Escherichia coli O157 H7 str H093800014, a genome-scale metabolic model of Escherichia coli O157 H7 str H093800014, version 2.01: 14 reactions and 15 genes.

1. Erythrose 4-phosphate dehydrogenase, EC 1.2.1.72
   D-Erythrose 4-phosphate + H2O + NAD+ <=> 4-Phospho-D-erythronate + 2 H+ + NADH  (cytosol)
   Genes: (QZ19_RS10975 or QZ19_RS12745) or QZ19_RS18950

2. Erythronate 4-phosphate (4per) dehydrogenase, EC 1.1.1.290
   4-Phospho-D-erythronate + NAD+ <=> H+ + NADH + 2-Oxo-3-hydroxy-4-phosphobutanoate  (cytosol)
   Genes: 1240385.3.1437_3.peg

3. O-Phospho-4-hydroxy-L-threonine:2-oxoglutarate aminotransferase, EC 2.6.1.52
   L-glutamate + 2-Oxo-3-hydroxy-4-phosphobutanoate <=> 2-Oxoglutarate + O-Phospho-4-hydroxy-L-threonine  (cytosol)
   Genes: 1240385.3.1817.peg

4. 4-Hydroxy-L-threonine synthase, EC 4.2.3.1
   H2O + O-Phospho-4-hydroxy-L-threonine => 4-Hydroxy-L-threonine + phosphate  (cytosol)
   Genes: QZ19_RS00515

5. NAD-dependent threonine 4-phosphate dehydrogenase, EC 1.1.1.262
   NAD+ + O-Phospho-4-hydroxy-L-threonine <=> 2-Amino-3-oxo-4-phosphonooxybutyrate + H+ + NADH  (cytosol)
   Genes: 1240385.3.150_6.peg

6. 4-hydroxythreonine-4-phosphate dehydrogenase, EC 1.1.1.262
   2-Amino-3-oxo-4-phosphonooxybutyrate + H+ => 3-Amino-2-oxopropyl phosphate + CO2  (cytosol)

7. pyridoxine 5-phosphate synthase, EC 2.6.99.2
   3-Amino-2-oxopropyl phosphate + 1-deoxy-D-xylulose 5-phosphate => 2 H2O + H+ + Pyridoxine 5-phosphate + phosphate  (cytosol)
   Genes: 1240385.3.1929.peg

8. Pyridoxine 5-Phosphate Oxidase, EC 1.4.3.5
   O2 + Pyridoxine 5-phosphate => Hydrogen peroxide + Pyridoxal 5-phosphate  (cytosol)
   Genes: 1240385.3.2730.peg

9. Pyridoxal 5-Phosphate Phosphatase, EC 3.1.3.74
   H2O + Pyridoxal 5-phosphate => phosphate + Pyridoxal  (cytosol)
   Genes: 1240385.3.4095_16.peg

10. Pyridoxal Kinase, EC 2.7.1.35
   ATP + Pyridoxal => ADP + H+ + Pyridoxal 5-phosphate  (cytosol)
   Genes: 1240385.3.2078_11.peg or 1240385.3.2732_11.peg

11. pyridoxine 5-phosphate oxidase (anaerboic, EC 1.4.3.5
   NAD+ + Pyridoxine 5-phosphate => H+ + NADH + Pyridoxal 5-phosphate  (cytosol)

12. Pyridoxamine Kinase, EC 2.7.1.35
   ATP + Pyridoxamine => ADP + H+ + Pyridoxamine 5-phosphate  (cytosol)
   Genes: QZ19_RS13510 or QZ19_RS10195

13. Pyridoxamine 5-Phosphate Oxidase, EC 1.4.3.5
   H2O + O2 + Pyridoxamine 5-phosphate => Hydrogen peroxide + Ammonium + Pyridoxal 5-phosphate  (cytosol)
   Genes: QZ19_RS13500

14. Pyridoxine Kinase, EC 2.7.1.35
   ATP + Pyridoxine => ADP + H+ + Pyridoxine 5-phosphate  (cytosol)
   Genes: QZ19_RS10195 or QZ19_RS13510

Genes: QZ19_RS00515, QZ19_RS10975, QZ19_RS12745, QZ19_RS18950, 1240385.3.1817.peg, 1240385.3.2730.peg, 1240385.3.1929.peg, 1240385.3.1437_3.peg, 1240385.3.150_6.peg, QZ19_RS13500, QZ19_RS13510, QZ19_RS10195, 1240385.3.2078_11.peg, 1240385.3.2732_11.peg, 1240385.3.4095_16.peg

Subsystem: Vitamin B6 metabolism